Nucleotides in an organism or community that the file does not name
Subsystem of SRR9274780.asm1 (Gibbons-Lab/2021_microbiome_course_data), a genome-scale metabolic model of an organism or community that the file does not name. It holds 8 reactions and 8 genes.
The model file names no subsystems; reactions are grouped by the subsystem or pathway that their identifiers have in BiGG, VMH, KEGG or MetaCyc, so a group may be only a fragment of its pathway.

1. Adenylate kinase (d form) (ADKd)
   DAMP + DATP <=> 2 DADP  (cytosol)
   Genes: k141_77_66

2. ADPglucose diphosphatase (ADPGLC), EC 3.6.1.13, 3.6.1.21, 3.6.1.9
   ADPglucose + H2O => AMP + D-Glucose 1-phosphate + 2 H+  (cytosol)
   Genes: k141_86_54

3. 3'-Phospho-5'-adenylyl sulfate 3'-phosphohydrolase (BPNT2), EC 3.1.3.7
   H2O + 3'-Phosphoadenylyl sulfate => Adenosine 5'-phosphosulfate + Phosphate  (cytosol)
   Genes: k141_51_25

4. Adenylate kinase (CPK1)
   CMP + CTP <=> 2 CDP  (cytosol)
   Genes: k141_77_66

5. Adenylate kinase (CYTK2_1)
   CTP + DCMP <=> CDP + DCDP  (cytosol)
   Genes: k141_77_66

6. Nucleoside-diphosphatase (dUDP) (NDP8), EC 3.6.1.23
   DUDP + H2O => DUMP + H+ + Phosphate  (cytosol)
   Genes: k141_75_50

7. Nucleoside-diphosphate kinase (ATP dIDP) (NDPK10), EC 2.7.4.6
   ATP + DIDP; 2'-deoxyinosine-5'-diphosphate(3-) <=> ADP + DITP(4-)  (cytosol)
   Genes: k141_103_13 or k141_77_66

8. Sulfate adenylyltransferase (SADT), EC 2.7.7.4
   ATP + H+ + Sulfate => Adenosine 5'-phosphosulfate + Diphosphate  (cytosol)
   Genes: k141_51_27 or (k141_51_28 and k141_51_29)

Genes: k141_77_66, k141_86_54, k141_51_25, k141_75_50, k141_103_13, k141_51_27, k141_51_28, k141_51_29